Pathway: Carbon metabolism - Nocardioides sp. Arc9.136
KEGG pathway nocr01200
Organism: Nocardioides sp. Arc9.136 (Prokaryotes > Bacteria > Actinomycetota > Nocardioides)
Derived from the reference map by orthology, which does not show that the pathway is active here.
Only part of this genome's gene assignments is listed here.
Class: Pathway map

Carbon metabolism is the most basic aspect of life. This map presents an overall view of central carbon metabolism, where the number of carbons is shown for each compound denoted by a circle, excluding a cofactor (CoA, CoM, THF, or THMPT) that is replaced by an asterisk. The map contains carbon utilization pathways of glycolysis (map00010), pentose phosphate pathway (map00030), and citrate cycle (map00020), and six known carbon fixation pathways (map00710 and map00720) as well as some pathways of methane metabolism (map00680). The six carbon fixation pathways are: (1) reductive pentose phosphate cycle (Calvin cycle) in plants and cyanobacteria that perform oxygenic photosynthesis, (2) reductive citrate cycle in photosynthetic green sulfur bacteria and some chemolithoautotrophs, (3) 3-hydroxypropionate bi-cycle in photosynthetic green nonsulfur bacteria, two variants of 4-hydroxybutyrate pathways in Crenarchaeota called (4) hydroxypropionate-hydroxybutyrate cycle and (5) dicarboxylate-hydroxybutyrate cycle, and (6) reductive acetyl-CoA pathway in methanogenic bacteria.

Pentose phosphate pathway (Pentose phosphate cycle) (module M00004, complete in this genome):
Step 1: beta-D-Glucose 6-phosphate => D-Glucono-1,5-lactone 6-phosphate. beta-D-Glucose 6-phosphate + NADP+ <=> D-Glucono-1,5-lactone 6-phosphate + NADPH + H+ (R02736, EC 1.1.1.363, 1.1.1.49). Catalysed by glucose-6-phosphate 1-dehydrogenase: zwf (OSR43_00250), zwf (OSR43_11700), zwf (OSR43_20295). Alternatively: beta-D-Glucose 6-phosphate + NAD+ <=> D-Glucono-1,5-lactone 6-phosphate + NADH + H+ (R10907, EC 1.1.1.363). Catalysed by glucose-6-phosphate 1-dehydrogenase: zwf.
Step 2: D-Glucono-1,5-lactone 6-phosphate => 6-Phospho-D-gluconate. D-Glucono-1,5-lactone 6-phosphate + H2O <=> 6-Phospho-D-gluconate (R02035, EC 3.1.1.31). Catalysed by 6-phosphogluconolactonase: pgl (OSR43_09880).
Step 3: 6-Phospho-D-gluconate => D-Ribulose 5-phosphate. 6-Phospho-D-gluconate + NADP+ <=> D-Ribulose 5-phosphate + CO2 + NADPH + H+ (R01528, EC 1.1.1.44). Catalysed by 6-phosphogluconate dehydrogenase: gnd (OSR43_00025). Alternatively: 6-Phospho-D-gluconate + NAD+ <=> D-Ribulose 5-phosphate + CO2 + NADH + H+ (R10221, EC 1.1.1.343). Catalysed by 6-phosphogluconate dehydrogenase: gnd.
Step 4: D-Ribulose 5-phosphate <=> D-Xylulose 5-phosphate (R01529, EC 5.1.3.1). Catalysed by ribulose-phosphate 3-epimerase: rpe (OSR43_12110).
Step 5: From the product of step 3: D-Ribulose 5-phosphate <=> D-Ribose 5-phosphate. D-Ribose 5-phosphate <=> D-Ribulose 5-phosphate (R01056, EC 5.3.1.6). Catalysed by ribose 5-phosphate isomerase B: OSR43_06470.
Step 6: D-Ribose 5-phosphate + D-Xylulose 5-phosphate <=> Sedoheptulose 7-phosphate + D-Glyceraldehyde 3-phosphate. Sedoheptulose 7-phosphate + D-Glyceraldehyde 3-phosphate <=> D-Ribose 5-phosphate + D-Xylulose 5-phosphate (R01641, EC 2.2.1.1). Catalysed by transketolase: tkt (OSR43_09895).
Step 7: Sedoheptulose 7-phosphate + D-Glyceraldehyde 3-phosphate <=> D-Erythrose 4-phosphate + D-Fructose 6-phosphate (R08575, EC 2.2.1.2). Catalysed by transaldolase: tal (OSR43_09890).
Step 8: D-Erythrose 4-phosphate + D-Xylulose 5-phosphate <=> D-Fructose 6-phosphate + D-Glyceraldehyde 3-phosphate. D-Fructose 6-phosphate + D-Glyceraldehyde 3-phosphate <=> D-Erythrose 4-phosphate + D-Xylulose 5-phosphate (R01067, EC 2.2.1.1). Catalysed by transketolase: tkt.
Step 9: D-Fructose 6-phosphate <=> alpha-D-Glucose 6-phosphate. alpha-D-Glucose 6-phosphate <=> D-Fructose 6-phosphate (R13199, EC 5.3.1.9). Catalysed by glucose-6-phosphate isomerase: pgi (OSR43_09885).
Step 10: alpha-D-Glucose 6-phosphate <=> beta-D-Glucose 6-phosphate (R02739, EC 5.3.1.9). Catalysed by glucose-6-phosphate isomerase: pgi.

Glycolysis (Embden-Meyerhof pathway), glucose => pyruvate (module M00001, complete in this genome):
Step 1: alpha-D-Glucose => alpha-D-Glucose 6-phosphate. ATP + alpha-D-Glucose <=> ADP + alpha-D-Glucose 6-phosphate (R01786, EC 2.7.1.2). Catalysed by glucokinase: OSR43_07910.
Step 2: alpha-D-Glucose 6-phosphate <=> D-Fructose 6-phosphate. Reaction R13199 (pgi), as in step 9 of module M00004.
Step 3: D-Fructose 6-phosphate => D-Fructose 1,6-bisphosphate. Reaction R00756 or R05805.
Step 4: D-Fructose 1,6-bisphosphate <=> Glycerone phosphate + D-Glyceraldehyde 3-phosphate (R01068, EC 4.1.2.13). Catalysed by fructose-bisphosphate aldolase, class II: fbaA (OSR43_19410).
Step 5: Glycerone phosphate <=> D-Glyceraldehyde 3-phosphate. D-Glyceraldehyde 3-phosphate <=> Glycerone phosphate (R01015, EC 5.3.1.1). Catalysed by triosephosphate isomerase (TIM): tpiA (OSR43_09865).
Step 6: D-Glyceraldehyde 3-phosphate <=> 3-Phospho-D-glyceroyl phosphate. D-Glyceraldehyde 3-phosphate + Orthophosphate + NAD+ <=> 3-Phospho-D-glyceroyl phosphate + NADH + H+ (R01061, EC 1.2.1.12). Catalysed by glyceraldehyde 3-phosphate dehydrogenase (phosphorylating): gap (OSR43_09855).
Step 7: 3-Phospho-D-glyceroyl phosphate <=> 3-Phospho-D-glycerate. Reaction R01512.
Step 8: 3-Phospho-D-glycerate <=> 2-Phospho-D-glycerate. 2-Phospho-D-glycerate <=> 3-Phospho-D-glycerate (R01518, EC 5.4.2.11). Catalysed by 2,3-bisphosphoglycerate-dependent phosphoglycerate mutase: OSR43_18425.
Step 9: 2-Phospho-D-glycerate <=> Phosphoenolpyruvate. 2-Phospho-D-glycerate <=> Phosphoenolpyruvate + H2O (R00658, EC 4.2.1.11). Catalysed by enolase 1/2/3: eno (OSR43_04615).
Step 10: Phosphoenolpyruvate => Pyruvate. ATP + Pyruvate <=> ADP + Phosphoenolpyruvate (R00200, EC 2.7.1.40). Catalysed by pyruvate kinase: pyk (OSR43_08385).

Citrate cycle, second carbon oxidation, 2-oxoglutarate => oxaloacetate (module M00011, complete in this genome):
Step 1: 2-Oxoglutarate + Enzyme N6-(lipoyl)lysine => [Dihydrolipoyllysine-residue succinyltransferase] S-succinyldihydrolipoyllysine. 2-Oxoglutarate + Thiamin diphosphate <=> 3-Carboxy-1-hydroxypropyl-ThPP + CO2 (R00621, EC 1.2.4.2). Catalysed by multifunctional 2-oxoglutarate metabolism enzyme: OSR43_15085. Then: 3-Carboxy-1-hydroxypropyl-ThPP + Enzyme N6-(lipoyl)lysine <=> [Dihydrolipoyllysine-residue succinyltransferase] S-succinyldihydrolipoyllysine + Thiamin diphosphate (R03316, EC 1.2.4.2). Catalysed by multifunctional 2-oxoglutarate metabolism enzyme: OSR43_15085. Alternatively: 2-Oxoglutarate + Enzyme N6-(lipoyl)lysine <=> [Dihydrolipoyllysine-residue succinyltransferase] S-succinyldihydrolipoyllysine + CO2 (R01700, EC 1.2.4.2). Catalysed by multifunctional 2-oxoglutarate metabolism enzyme: OSR43_15085.
Step 2: [Dihydrolipoyllysine-residue succinyltransferase] S-succinyldihydrolipoyllysine => Succinyl-CoA + Enzyme N6-(dihydrolipoyl)lysine. Succinyl-CoA + Enzyme N6-(dihydrolipoyl)lysine <=> CoA + [Dihydrolipoyllysine-residue succinyltransferase] S-succinyldihydrolipoyllysine (R02570, EC 2.3.1.61). Catalysed by multifunctional 2-oxoglutarate metabolism enzyme: OSR43_15085.
Step 3: Enzyme N6-(dihydrolipoyl)lysine => Enzyme N6-(lipoyl)lysine. Enzyme N6-(dihydrolipoyl)lysine + NAD+ <=> Enzyme N6-(lipoyl)lysine + NADH + H+ (R07618, EC 1.8.1.4). Catalysed by dihydrolipoyl dehydrogenase: lpdA (OSR43_13020), lpdA (OSR43_16750).
  Alternative to steps 1-2: 2-Oxoglutarate <=> Succinyl-CoA. 2 Reduced ferredoxin + Succinyl-CoA + CO2 + 2 H+ <=> 2 Oxidized ferredoxin + 2-Oxoglutarate + CoA (R01197, EC 1.2.7.11, 1.2.7.3). Catalysed by 2-oxoglutarate/2-oxoacid ferredoxin oxidoreductase subunit beta: OSR43_03155.
Step 4: Succinyl-CoA <=> Succinate. ATP + Succinate + CoA <=> ADP + Orthophosphate + Succinyl-CoA (R00405, EC 6.2.1.5). Catalysed by succinyl-CoA synthetase alpha subunit: sucD (OSR43_17180); succinyl-CoA synthetase beta subunit: sucC (OSR43_17185).
Step 5: Succinate <=> Fumarate. Reaction R02164.
Step 6: Fumarate <=> (S)-Malate. Reaction R01082.
Step 7: (S)-Malate => Oxaloacetate. (S)-Malate + NAD+ <=> Oxaloacetate + NADH + H+ (R00342, EC 1.1.1.37). Catalysed by malate dehydrogenase: OSR43_17135. Alternatively: (S)-Malate + Quinone <=> Oxaloacetate + Hydroquinone (R00361, EC 1.1.5.4). Catalysed by malate dehydrogenase (quinone): mqo (OSR43_02230).

Entner-Doudoroff pathway, glucose-6P => glyceraldehyde-3P + pyruvate (module M00008, complete in this genome):
Step 1: beta-D-Glucose 6-phosphate => D-Glucono-1,5-lactone 6-phosphate. Reaction R02736 (zwf), as in step 1 of module M00004.
Step 2: D-Glucono-1,5-lactone 6-phosphate => 6-Phospho-D-gluconate. Reaction R02035 (pgl), as in step 2 of module M00004.
Step 3: 6-Phospho-D-gluconate => 2-Dehydro-3-deoxy-6-phospho-D-gluconate. 6-Phospho-D-gluconate <=> 2-Dehydro-3-deoxy-6-phospho-D-gluconate + H2O (R02036, EC 4.2.1.12). Catalysed by phosphogluconate dehydratase: edd (OSR43_00255).
Step 4: 2-Dehydro-3-deoxy-6-phospho-D-gluconate <=> D-Glyceraldehyde 3-phosphate + Pyruvate (R05605, EC 4.1.2.14). Catalysed by 2-dehydro-3-deoxyphosphogluconate aldolase / (4S)-4-hydroxy-2-oxoglutarate aldolase: eda (OSR43_00260), eda (OSR43_01070).

Glycine cleavage system (module M00621, complete in this genome):
Step 1: Glycine + Lipoylprotein <=> [Protein]-S8-aminomethyldihydrolipoyllysine + CO2 (R03425, EC 1.4.4.2). Catalysed by glycine cleavage system P protein (glycine dehydrogenase): gcvP (OSR43_10960); glycine cleavage system P protein (glycine dehydrogenase) subunit 1: gcvPA (OSR43_21040); glycine cleavage system P protein (glycine dehydrogenase) subunit 2: gcvPB (OSR43_21035).
Step 2: [Protein]-S8-aminomethyldihydrolipoyllysine + Tetrahydrofolate <=> Dihydrolipoylprotein + 5,10-Methylenetetrahydrofolate + Ammonia (R04125, EC 2.1.2.10). Catalysed by glycine cleavage system T protein (aminomethyltransferase): gcvT (OSR43_13000).
Step 3: Dihydrolipoylprotein => Lipoylprotein. Dihydrolipoylprotein + NAD+ <=> Lipoylprotein + NADH + H+ (R03815, EC 1.8.1.4). Catalysed by dihydrolipoyl dehydrogenase: lpdA.
Step 4: From the substrate of step 2: Glycine + Tetrahydrofolate => Ammonia + 5,10-Methylenetetrahydrofolate. Glycine + Tetrahydrofolate + NAD+ <=> 5,10-Methylenetetrahydrofolate + Ammonia + CO2 + NADH + H+ (R01221, EC 1.4.1.27). Catalysed by glycine cleavage system P protein (glycine dehydrogenase): gcvP; glycine cleavage system P protein (glycine dehydrogenase) subunit 1: gcvPA; glycine cleavage system P protein (glycine dehydrogenase) subunit 2: gcvPB; dihydrolipoyl dehydrogenase: lpdA; glycine cleavage system T protein (aminomethyltransferase): gcvT; glycine cleavage system H protein: gcvH (OSR43_10985).

Serine biosynthesis, glycerate-3P => serine (module M00020, complete in this genome):
Step 1: 3-Phospho-D-glycerate => 3-Phosphonooxypyruvate. 3-Phospho-D-glycerate + NAD+ <=> 3-Phosphonooxypyruvate + NADH + H+ (R01513, EC 1.1.1.95). Catalysed by D-3-phosphoglycerate dehydrogenase / 2-oxoglutarate reductase: serA (OSR43_06875), serA (OSR43_17960).
Step 2: 3-Phosphonooxypyruvate => O-Phospho-L-serine. O-Phospho-L-serine + 2-Oxoglutarate <=> 3-Phosphonooxypyruvate + L-Glutamate (R04173, EC 2.6.1.52). Catalysed by phosphoserine aminotransferase: serC (OSR43_03495).
Step 3: O-Phospho-L-serine => L-Serine. O-Phospho-L-serine + H2O <=> L-Serine + Orthophosphate (R00582, EC 3.1.3.3). Catalysed by phosphoserine phosphatase: serB (OSR43_10060).

Propanoyl-CoA metabolism, propanoyl-CoA => succinyl-CoA (module M00741, complete in this genome):
Step 1: Propanoyl-CoA => (S)-Methylmalonyl-CoA. ATP + Propanoyl-CoA + HCO3- <=> ADP + Orthophosphate + (S)-Methylmalonyl-CoA (R01859, EC 6.4.1.3). Catalysed by acetyl-CoA/propionyl-CoA/long-chain acyl-CoA carboxylase, biotin carboxylase, biotin carboxyl carrier protein: OSR43_16695; acetyl-CoA/propionyl-CoA carboxylase carboxyl transferase subunit: OSR43_14165; propionyl-CoA/long-chain acyl-CoA carboxylase carboxyl transferase subunit: OSR43_16640; acyl-CoA carboxylase epsilon subunit: OSR43_16645.
Step 2: (S)-Methylmalonyl-CoA => (R)-Methylmalonyl-CoA. (R)-Methylmalonyl-CoA <=> (S)-Methylmalonyl-CoA (R02765, EC 5.1.99.1). Catalysed by methylmalonyl-CoA/ethylmalonyl-CoA epimerase: mce (OSR43_14820).
Step 3: (R)-Methylmalonyl-CoA <=> Succinyl-CoA (R00833, EC 5.4.99.2). Catalysed by methylmalonyl-CoA mutase: scpA (OSR43_17045), OSR43_17050.

Citrate cycle, first carbon oxidation, oxaloacetate => 2-oxoglutarate (module M00010, complete in this genome):
Step 1: Oxaloacetate + Acetyl-CoA <=> Citrate. Citrate + CoA <=> Acetyl-CoA + H2O + Oxaloacetate (R00351, EC 2.3.3.1). Catalysed by citrate synthase: OSR43_03525, OSR43_17565.
Step 2: Citrate => Isocitrate. Citrate <=> cis-Aconitate + H2O (R01325, EC 4.2.1.3). Catalysed by aconitate hydratase A / 2-methylisocitrate dehydratase: OSR43_08875. Then: Isocitrate <=> cis-Aconitate + H2O (R01900, EC 4.2.1.3). Catalysed by aconitate hydratase A / 2-methylisocitrate dehydratase: OSR43_08875. Alternatively: Citrate <=> Isocitrate (R01324, EC 4.2.1.3). Catalysed by aconitate hydratase A / 2-methylisocitrate dehydratase: OSR43_08875.
Step 3: Isocitrate => 2-Oxoglutarate. Reaction R01899 then R00268 or R00267 or R00709.

Reductive pentose phosphate cycle (Calvin cycle) (module M00165, partly present):
Step 1: CO2 + D-Ribulose 1,5-bisphosphate => 3-Phospho-D-glycerate. Reaction R00024.
Step 2: 3-Phospho-D-glycerate <=> 3-Phospho-D-glyceroyl phosphate. Reaction R01512.
Step 3: 3-Phospho-D-glyceroyl phosphate <=> D-Glyceraldehyde 3-phosphate. Reaction R01061 (gap), as in step 6 of module M00001.
Step 4: D-Glyceraldehyde 3-phosphate <=> Glycerone phosphate. Reaction R01015 (tpiA), as in step 5 of module M00001.
Step 5: D-Glyceraldehyde 3-phosphate + Glycerone phosphate <=> D-Fructose 1,6-bisphosphate. Reaction R01068 (fbaA), as in step 4 of module M00001.
Step 6: D-Fructose 1,6-bisphosphate => D-Fructose 6-phosphate. D-Fructose 1,6-bisphosphate + H2O <=> D-Fructose 6-phosphate + Orthophosphate (R00762, EC 3.1.3.11). Catalysed by fructose-1,6-bisphosphatase II: glpX (OSR43_04935).
Step 7: D-Fructose 6-phosphate + D-Glyceraldehyde 3-phosphate <=> D-Erythrose 4-phosphate + D-Xylulose 5-phosphate. Reaction R01067 (tkt), as in step 8 of module M00004.
Step 8: D-Erythrose 4-phosphate + Glycerone phosphate => Sedoheptulose 1,7-bisphosphate. Sedoheptulose 1,7-bisphosphate <=> Glycerone phosphate + D-Erythrose 4-phosphate (R01829, EC 4.1.2.13). Catalysed by fructose-bisphosphate aldolase, class II: fbaA.
Step 9: From the product of step 7: D-Erythrose 4-phosphate + D-Fructose 6-phosphate <=> Sedoheptulose 7-phosphate + D-Glyceraldehyde 3-phosphate. Reaction R08575 (tal), as in step 7 of module M00004.
Step 10: From the product of step 8: Sedoheptulose 1,7-bisphosphate => Sedoheptulose 7-phosphate. Reaction R01845.
Step 11: Sedoheptulose 7-phosphate + D-Glyceraldehyde 3-phosphate <=> D-Ribose 5-phosphate + D-Xylulose 5-phosphate. Reaction R01641 (tkt), as in step 6 of module M00004.
Step 12: D-Ribose 5-phosphate <=> D-Ribulose 5-phosphate. Reaction R01056 (OSR43_06470), as in step 5 of module M00004.
Step 13: From the product of step 11: D-Xylulose 5-phosphate <=> D-Ribulose 5-phosphate. Reaction R01529 (rpe), as in step 4 of module M00004.
Step 14: D-Ribulose 5-phosphate => D-Ribulose 1,5-bisphosphate. Reaction R01523.

Ethylmalonyl pathway (module M00373, partly present):
Step 1: Acetyl-CoA <=> Acetoacetyl-CoA. 2 Acetyl-CoA <=> CoA + Acetoacetyl-CoA (R00238, EC 2.3.1.9). Catalysed by acetyl-CoA C-acetyltransferase: OSR43_06375, OSR43_08970, OSR43_09720, OSR43_14815, OSR43_15490, OSR43_20545, OSR43_20765.
Step 2: Acetoacetyl-CoA <=> (R)-3-Hydroxybutanoyl-CoA. (R)-3-Hydroxybutanoyl-CoA + NADP+ <=> Acetoacetyl-CoA + NADPH + H+ (R01977, EC 1.1.1.36). Catalysed by acetoacetyl-CoA reductase: OSR43_21110.
Step 3: (R)-3-Hydroxybutanoyl-CoA <=> Crotonoyl-CoA. Reaction R03027.
Step 4: Crotonoyl-CoA => (2S)-Ethylmalonyl-CoA. Reaction R09291.
Step 5: (2S)-Ethylmalonyl-CoA <=> (2R)-Ethylmalonyl-CoA (R09979, EC 5.1.99.1). Catalysed by methylmalonyl-CoA/ethylmalonyl-CoA epimerase: mce.
Step 6: (2R)-Ethylmalonyl-CoA <=> (2S)-Methylsuccinyl-CoA (R09292, EC 5.4.99.63). Catalysed by ethylmalonyl-CoA mutase: OSR43_14915.
Step 7: (2S)-Methylsuccinyl-CoA => 2-Methylfumaryl-CoA. Reaction R09293.
Step 8: 2-Methylfumaryl-CoA <=> L-erythro-3-Methylmalyl-CoA. Reaction R05076.
Step 9: L-erythro-3-Methylmalyl-CoA <=> Propanoyl-CoA + Glyoxylate. Propanoyl-CoA + Glyoxylate <=> L-erythro-3-Methylmalyl-CoA (R00934, EC 4.1.3.24). Catalysed by malyl-CoA/(S)-citramalyl-CoA lyase: OSR43_19690.
Step 10: Glyoxylate <=> L-Malyl-CoA. L-Malyl-CoA <=> Acetyl-CoA + Glyoxylate (R00473, EC 4.1.3.24). Catalysed by malyl-CoA/(S)-citramalyl-CoA lyase: OSR43_19690.
Step 11: L-Malyl-CoA => (S)-Malate. Reaction R10612.
Step 12: From the product of step 9: Propanoyl-CoA => (S)-Methylmalonyl-CoA. Reaction R01859 (OSR43_16695, OSR43_14165, OSR43_16640, OSR43_16645), as in step 1 of module M00741.
Step 13: (S)-Methylmalonyl-CoA => (R)-Methylmalonyl-CoA. Reaction R02765 (mce), as in step 2 of module M00741.
Step 14: (R)-Methylmalonyl-CoA => Succinyl-CoA. Reaction R00833 (scpA, OSR43_17050), as in step 3 of module M00741.

Further reactions:
  Acetyl-CoA => Malonyl-CoA. ATP + Acetyl-CoA + HCO3- <=> ADP + Orthophosphate + Malonyl-CoA (R00742, EC 6.4.1.2). Catalysed by acetyl-CoA/propionyl-CoA/long-chain acyl-CoA carboxylase, biotin carboxylase, biotin carboxyl carrier protein: OSR43_16695; acetyl-CoA/propionyl-CoA carboxylase carboxyl transferase subunit: OSR43_14165.
  3-Hydroxypropionyl-CoA => Propenoyl-CoA. 3-Hydroxypropionyl-CoA <=> Propenoyl-CoA + H2O (R03045, EC 4.2.1.17). Catalysed by 3-hydroxyacyl-CoA dehydrogenase / enoyl-CoA hydratase / 3-hydroxybutyryl-CoA epimerase: OSR43_20540.
  (3S)-Citramalyl-CoA <=> Acetyl-CoA + Pyruvate (R00237, EC 4.1.3.25). Catalysed by malyl-CoA/(S)-citramalyl-CoA lyase: OSR43_19690.
  Crotonoyl-CoA <=> (S)-3-Hydroxybutanoyl-CoA. (S)-3-Hydroxybutanoyl-CoA <=> Crotonoyl-CoA + H2O (R03026, EC 4.2.1.17). Catalysed by 3-hydroxyacyl-CoA dehydrogenase / enoyl-CoA hydratase / 3-hydroxybutyryl-CoA epimerase: OSR43_20540.
  (S)-3-Hydroxybutanoyl-CoA <=> Acetoacetyl-CoA. (S)-3-Hydroxybutanoyl-CoA + NAD+ <=> Acetoacetyl-CoA + NADH + H+ (R01975, EC 1.1.1.35). Catalysed by 3-hydroxyacyl-CoA dehydrogenase / enoyl-CoA hydratase / 3-hydroxybutyryl-CoA epimerase: OSR43_20540.
  Acetyl-CoA <=> Pyruvate. 2 Reduced ferredoxin + Acetyl-CoA + CO2 + 2 H+ <=> 2 Oxidized ferredoxin + Pyruvate + CoA (R01196, EC 1.2.7.11). Catalysed by 2-oxoglutarate/2-oxoacid ferredoxin oxidoreductase subunit beta: OSR43_03155.
  Pyruvate => Phosphoenolpyruvate. ATP + Pyruvate + H2O <=> AMP + Phosphoenolpyruvate + Orthophosphate (R00199, EC 2.7.9.2). Catalysed by pyruvate, water dikinase: ppsA (OSR43_10305).
  Pyruvate => Oxaloacetate. ATP + Pyruvate + HCO3- <=> ADP + Orthophosphate + Oxaloacetate (R00344, EC 6.4.1.1). Catalysed by pyruvate carboxylase: OSR43_16725.
  Hydrogen peroxide => Oxygen. 2 Hydrogen peroxide <=> Oxygen + 2 H2O (R00009, EC 1.11.1.6). Catalysed by catalase: OSR43_10660.
  Glycine => L-Serine. 5,10-Methylenetetrahydrofolate + Glycine + H2O <=> Tetrahydrofolate + L-Serine (R00945, EC 2.1.2.1). Catalysed by glycine hydroxymethyltransferase: OSR43_12605.
  Acetate => Acetyl-CoA. ATP + Acetate + CoA <=> AMP + Diphosphate + Acetyl-CoA (R00235, EC 6.2.1.1). Catalysed by acetyl-CoA synthetase: acs (OSR43_01495), OSR43_02410.
  5,10-Methylenetetrahydrofolate => 5-Methyltetrahydrofolate. 5-Methyltetrahydrofolate + NAD+ <=> 5,10-Methylenetetrahydrofolate + NADH + H+ (R07168, EC 1.5.1.54). Catalysed by methylenetetrahydrofolate reductase (NADH): metF (OSR43_08050).
  Propanoyl-CoA => Propenoyl-CoA. Propanoyl-CoA + Oxygen <=> Propenoyl-CoA + Hydrogen peroxide (R12356, EC 1.3.3.6). Catalysed by acyl-CoA oxidase: OSR43_02605.
  2-Oxoglutarate <=> L-Glutamate. L-Glutamate + NADP+ + H2O <=> 2-Oxoglutarate + Ammonia + NADPH + H+ (R00248, EC 1.4.1.3). Catalysed by glutamate dehydrogenase (NAD(P)+): OSR43_12925.
  (Z)-But-2-ene-1,2,3-tricarboxylate <=> (2S,3R)-3-Hydroxybutane-1,2,3-tricarboxylate. (2S,3R)-3-Hydroxybutane-1,2,3-tricarboxylate <=> (Z)-But-2-ene-1,2,3-tricarboxylate + H2O (R04425, EC 4.2.1.99). Catalysed by aconitate hydratase A / 2-methylisocitrate dehydratase: OSR43_08875.
  Pyruvate => Acetyl-CoA. Pyruvate + CoA + NAD+ <=> Acetyl-CoA + CO2 + NADH + H+ (R00209, EC 1.2.1.104). Catalysed by pyruvate dehydrogenase E1 component: aceE (OSR43_14130); dihydrolipoyl dehydrogenase: lpdA; pyruvate dehydrogenase E2 component (dihydrolipoyllysine-residue acetyltransferase): sucB (OSR43_05070), sucB (OSR43_13025).
  Butanoyl-CoA => Crotonoyl-CoA. Butanoyl-CoA + FAD <=> FADH2 + Crotonoyl-CoA (R01175, EC 1.3.3.6). Catalysed by acyl-CoA oxidase: OSR43_02605.
  Crotonoyl-CoA => Butanoyl-CoA. Butanoyl-CoA + NADP+ <=> Crotonoyl-CoA + NADPH + H+ (R09738, EC 1.3.1.86). Catalysed by crotonyl-CoA reductase: ccrA (OSR43_14825).
  (S)-3-Hydroxybutanoyl-CoA <=> Acetoacetyl-CoA. (S)-3-Hydroxybutanoyl-CoA + NADP+ <=> Acetoacetyl-CoA + NADPH + H+ (R01976, EC 1.1.1.157). Catalysed by 3-hydroxybutyryl-CoA dehydrogenase: OSR43_14875, OSR43_20405.
  2-Oxoglutarate => Succinyl-CoA. 2-Oxoglutarate + CoA + NAD+ <=> Succinyl-CoA + CO2 + NADH + H+ (R08549, EC 1.2.1.105). Catalysed by dihydrolipoyl dehydrogenase: lpdA; multifunctional 2-oxoglutarate metabolism enzyme: OSR43_15085.
  alpha-D-Glucose 6-phosphate <=> beta-D-Fructose 6-phosphate (R02740, EC 5.3.1.9). Catalysed by glucose-6-phosphate isomerase: pgi.
  L-Serine => Ammonia + Pyruvate. L-Serine <=> Pyruvate + Ammonia (R00220, EC 4.3.1.19). Catalysed by threonine dehydratase: ilvA (OSR43_02415), ilvA (OSR43_04785).
  Ammonia => Carbamoyl phosphate. ATP + Ammonia + HCO3- <=> ADP + Carbamoyl phosphate + H2O (R00150, EC 2.7.2.2). Catalysed by carbamate kinase: OSR43_01845.
  Formate => CO2. Formate + NAD+ <=> H+ + CO2 + NADH (R00519, EC 1.17.1.9). Catalysed by formate dehydrogenase major subunit: OSR43_04085; formate dehydrogenase iron-sulfur subunit: OSR43_04090.

Modules complete in this genome:
  Serine biosynthesis, glycerate-3P => serine (M00020)
  Citrate cycle, first carbon oxidation, oxaloacetate => 2-oxoglutarate (M00010)
  Citrate cycle, second carbon oxidation, 2-oxoglutarate => oxaloacetate (M00011)
  Glycolysis, core module involving three-carbon compounds (M00002)
  Pentose phosphate pathway (Pentose phosphate cycle) (M00004)
  Pentose phosphate pathway, oxidative phase, glucose-6P => ribulose-5P (M00006)
  Glycolysis (Embden-Meyerhof pathway), glucose => pyruvate (M00001)
  Pentose phosphate pathway, non-oxidative phase, fructose-6P => ribose-5P (M00007)
  Entner-Doudoroff pathway, glucose-6P => glyceraldehyde-3P + pyruvate (M00008)
  Propanoyl-CoA metabolism, propanoyl-CoA => succinyl-CoA (M00741)
  Glycine cleavage system (M00621)
  Pyruvate oxidation, pyruvate => acetyl-CoA (M00307)
